A KEGG organism pathway
Organism: Enterobacter sp. HNDS-6 (Prokaryotes > Bacteria > Enterobacteria > Enterobacter)
The steps and any description are KEGG's general ones. This genome's genes are matched to them by orthology.
Only part of this genome's gene assignments is listed here.

Genes
  rnc (ABFI50_03655): ribonuclease III [K03685; EC 3.1.26.3]
  orn (ABFI50_11090): oligoribonuclease [K13288; EC 3.1.-.-]

Name of this pathway: Ribosome biogenesis in eukaryotes - Enterobacter sp. HNDS-6
KEGG pathway enth03008
Class: Genetic Information Processing > Translation
